Amino acids and related molecules in an organism or community that the file does not name
Subsystem of SRR9205810.asm1 (Gibbons-Lab/2021_microbiome_course_data), a genome-scale metabolic model of an organism or community that the file does not name. It holds 13 reactions and 12 genes.
The model file names no subsystems; reactions are grouped by the subsystem or pathway that their identifiers have in BiGG, VMH, KEGG or MetaCyc, so a group may be only a fragment of its pathway.

1. Dihydroxy acid dehydratase  2 3 dihydroxy 3 methylpentanoate (DHAD3)
   (R)-2,3-Dihydroxy-3-methylpentanoate → R 2 Oxo 3 methylpentanoate + H2O  (cytosol)
   Genes: k141_70_31
   MetaNetX MNXR97360

2. Isoleucine dehydrogenase (ILEDHr), EC 1.4.1.20, 1.4.1.9
   H2O + L-Isoleucine + NAD+ ⇌ R 2 Oxo 3 methylpentanoate + H+ + NADH + Ammonium  (cytosol)
   MetaNetX MNXR100816

3. Imidazole glycerol 3 phosphate synthase (IG3PS_1), EC 2.4.2.-, 4.1.3.-
   L-Glutamine + 5-[(5-phospho-1-deoxyribulos-1-ylamino)methylideneamino]-1-(5-phosphoribosyl)imidazole-4-carboxamide → 5-Amino-1-(5-Phospho-D-ribosyl)imidazole-4-carboxamide + D-erythro-1-(Imidazol-4-yl)glycerol 3-phosphate + L-Glutamate + H+  (cytosol)
   Genes: k141_29_34 or (k141_29_32 and k141_29_34)
   Rhea 24793, 24794; KEGG R04558; MetaNetX MNXR100811

4. Imidazoleglycerol phosphate dehydratase (IGPDH_1), EC 4.2.1.19
   D-erythro-1-(Imidazol-4-yl)glycerol 3-phosphate → H2O + 3-(Imidazol-4-yl)-2-oxopropyl phosphate  (cytosol)
   Genes: k141_29_31
   Rhea 11040, 11041; KEGG R03457; MetaNetX MNXR100813

5. Histidinol phosphate transaminase (HSTPTr), EC 2.6.1.9
   L-Glutamate + 3-(Imidazol-4-yl)-2-oxopropyl phosphate ⇌ 2-Oxoglutarate + L-Histidinol phosphate  (cytosol)
   Genes: k141_29_30
   Rhea 23744, 23745; KEGG R03243; MetaNetX MNXR95852

6. Ornithine transaminase (ORNTA_1), EC 2.6.1.13
   2-Oxoglutarate + L Ornithine → L-Glutamate 5-semialdehyde + L-Glutamate  (cytosol)
   Genes: k141_51_62
   Rhea 25160, 25161; KEGG R00667; MetaNetX MNXR102220

7. Imidazolonepropionase (IZPN_1), EC 3.5.2.7
   4-Imidazolone-5-propanoate + H2O → N-Formimidoyl-L-glutamate  (cytosol)
   Genes: k141_47_16
   Rhea 23660, 23661; KEGG R02288; MetaNetX MNXR100896

8. Ornithine carbamoyltransferase (OCBT_1), EC 2.1.3.3
   Carbamoyl phosphate + L Ornithine ⇌ L-Citrulline + H+ + Phosphate  (cytosol)
   Genes: k141_2_3
   Rhea 19513, 19514; KEGG R01398; MetaNetX MNXR102137

9. Phosphoribosyl AMP cyclohydrolase (PRAMPC_1), EC 3.5.4.19
   H2O + 1-(5-Phosphoribosyl)-AMP → 1-(5-Phosphoribosyl)-5-[(5-phosphoribosylamino)methylideneamino]imidazole-4-carboxamide  (cytosol)
   Genes: k141_29_35
   Rhea 20049, 20050; KEGG R04037; MetaNetX MNXR103154

10. Tryptophanase  L cysteine (TRPAS1), EC 4.4.1.1, 4.4.1.28, 4.4.1.8
   L-Cysteine + H2O → Hydrogen sulfide + Ammonium + Pyruvate  (cytosol)
   Genes: k141_41_125
   Rhea 24931, 24932; KEGG R00782; MetaNetX MNXR96994

11. 2 keto 4 methylthiobutyrate transamination (UNK5)
   2-keto-4-methylthiobutyrate + L-Aspartate → L-Methionine + Oxaloacetate  (cytosol)
   Genes: k141_47_40
   MetaNetX MNXR105129

12. L methionine S oxide reductase  H2O2 (METSR_S2)
   Hydrogen peroxide + L-Methionine → H2O + L Methionine S oxide  (cytosol)
   Genes: k141_47_17
   MetaNetX MNXR101479

13. L methionine S oxide reductase  trdrd (METSR_S1), EC 1.8.4.13, 1.8.4.14
   L Methionine S oxide + Reduced thioredoxin → H2O + L-Methionine + Oxidized thioredoxin  (cytosol)
   Genes: k141_47_17
   KEGG R02025; MetaNetX MNXR101484